One subsystem of SRR9275548.asm1 (Gibbons-Lab/2021_microbiome_course_data), a genome-scale metabolic model of an organism or community that the file does not name: 3 reactions and 2 genes.
The model file names no subsystems; reactions are grouped by the subsystem or pathway that their identifiers have in BiGG, VMH, KEGG or MetaCyc, so a group may be only a fragment of its pathway.

reaction | equation | compartment | EC | gene rule | PMID
Acetolactate synthase (step 2) | 2-(alpha-Hydroxyethyl)thiamine diphosphate + Pyruvate -> (S)-2-Acetolactate + Thiamine diphosphate | cytosol | - | k141_1613_90 | -
Ketol-acid reductoisomerase | (S)-2-Aceto-2-hydroxybutanoate -> (R)-3-Hydroxy-3-methyl-2-oxopentanoate | cytosol | - | k141_117_4 | -
Ketol-acid reductoisomerase, (R)-2,3-Dihydroxy-3-methylpentanoate forming | (R)-3-Hydroxy-3-methyl-2-oxopentanoate + H+ + NADPH -> (R)-2,3-Dihydroxy-3-methylpentanoate + NADP+ | cytosol | - | k141_117_4 | -

Subsystem: Amino acid metabolism: Valine, Leucine and Isoleucine biosynthesis